Methionine and cysteine metabolism in Paenibacillus lactis 154
Subsystem of AGORA 1.03 Paenibacillus lactis 154, a genome-scale metabolic model of Paenibacillus lactis 154. It holds 28 reactions and 31 genes.

1. Methyltransferase (5MTHCYST)
   5 Methyltetrahydropteroyltri L glutamate + S-Adenosyl-L-homocysteine + H+ <-> S-Adenosyl-L-methionine + Tetrahydropteroyltri L glutamate  (cytosol)
   Genes: g.27495.CDS.4245 or g.27495.CDS.3231

2. Adenosylhomocysteinase (AHC)
   S-Adenosyl-L-homocysteine + H2O <-> Adenosine + L-homocysteine  (cytosol)
   Genes: g.27495.CDS.2625 or (g.27495.CDS.1057 or g.27495.CDS.1643)

3. O-Acetyl-L-homoserine acetate-lyase (AHSERL3)
   O-Acetyl-L-homoserine + Reduced thioredoxin + thiosulfate(2-) <-> acetate + H+ + L-homocysteine + Sulfite + Oxidized thioredoxin  (cytosol)
   Genes: 743719.3.peg.4622

4. cysteine synthase (Thiosulfate) (CYSS3r)
   O-Acetyl-L-serine + Reduced thioredoxin + thiosulfate(2-) <-> acetate + L-cysteine + H+ + Sulfite + Oxidized thioredoxin  (cytosol)
   Genes: 743719.3.peg.1742 or 743719.3.peg.5848

5. Cysteine Desulfhydrase (CYSDS), EC 4.4.1.1, 4.4.1.28, 4.4.1.8
   L-cysteine + H2O -> Hydrogen sulfide + Ammonium + pyruvate  (cytosol)
   Genes: g.27495.CDS.759

6. O-acetylhomoserine (thiol)-lyase (AHSERL2), EC 2.5.1.49
   O-Acetyl-L-homoserine + Hydrogen sulfide -> acetate + H+ + L-homocysteine  (cytosol)
   Genes: 743719.3.peg.4622

7. Methionine Synthase (METS), EC 2.1.1.13
   5-Methyltetrahydrofolate + L-homocysteine -> H+ + L-methionine + 5,6,7,8-Tetrahydrofolate  (cytosol)
   Genes: 743719.3.peg.2832

8. Methionine Adenosyltransferase (METAT), EC 2.5.1.6
   ATP + H2O + L-methionine -> S-Adenosyl-L-methionine + phosphate + Diphosphate  (cytosol)
   Genes: g.27495.CDS.5949

9. 5 methyltetrahydropteroyltriglutamate homocysteine S methyltransferase (MTHPTGHM)
   5 Methyltetrahydropteroyltri L glutamate + L-homocysteine -> L-methionine + Tetrahydropteroyltri L glutamate  (cytosol)
   Genes: 743719.3.peg.3150 or 743719.3.peg.3945

10. cysteine synthase (CYSS), EC 2.5.1.47, 2.5.1.65
   O-Acetyl-L-serine + Hydrogen sulfide -> acetate + L-cysteine + H+  (cytosol)
   Genes: 743719.3.peg.1742 or 743719.3.peg.5848

11. O-Acetyl-L-homoserine succinate-lyase (adding cysteine) (METB1), EC 2.5.1.48
   O-Acetyl-L-homoserine + L-cysteine -> acetate + L-cystathionine + H+  (cytosol)
   Genes: 743719.3.peg.111

12. cystathionine b-lyase (CYSTL), EC 4.4.1.8
   L-cystathionine + H2O -> L-homocysteine + Ammonium + pyruvate  (cytosol)
   Genes: 743719.3.peg.112 or 743719.3.peg.3729

13. O-succinylhomoserine lyase reversible (SHSL1r)
   L-cysteine + O-Succinyl-L-homoserine <-> L-cystathionine + H+ + Succinate  (cytosol)
   Genes: 743719.3.peg.111

14. O-succinylhomoserine lyase (elimination), reversible (SHSL4r), EC 2.5.1.48, 4.2.99.9, 4.3.1
   H2O + O-Succinyl-L-homoserine <-> 2-Oxobutanoate + H+ + Ammonium + Succinate  (cytosol)
   Genes: g.27495.CDS.465

15. O-succinylhomoserine lyase (H2S), irreversible (SHSL2), EC 2.5.1.-, 2.5.1.48
   Hydrogen sulfide + O-Succinyl-L-homoserine -> H+ + L-homocysteine + Succinate  (cytosol)
   Genes: 743719.3.peg.111

16. sulfite reductase (NADPH2) (SULR), EC 1.8.1.2
   3 H2O + Hydrogen sulfide + 3 NADP+ <-> 5 H+ + 3 NADPH + Sulfite  (cytosol)
   Genes: g.27495.CDS.3840 and g.27495.CDS.3821

17. S-adenosylhomocysteine nucleosidase reversible (AHCYSNS_r), EC 3.2.2.9
   S-Adenosyl-L-homocysteine + H2O <-> Adenine + S-Ribosyl-L-homocysteine  (cytosol)
   Genes: g.27495.CDS.2306 and g.27495.CDS.2306

18. S-ribosylhomocysteine cleavage enzyme (RHCCE), EC 4.4.1.21
   S-Ribosyl-L-homocysteine -> 4,5-dihydroxy-2,3-pentanedione + L-homocysteine  (cytosol)

19. 2-Hydroxy-3-keto-5-methylthiopentenyl-1-phosphate isomerase (HKMPPI)
   2-Hydroxy-3-keto-5-methylthiopentenyl-1-phosphate -> 2,3-diketo-5-methylthio-1-phosphopentane  (cytosol)
   Genes: g.27495.CDS.2150

20. Acireductone Synthase (Homo Sapiens) (DKMPPD3)
   2,3-diketo-5-methylthio-1-phosphopentane + H2O -> 1,2-Dihydroxy-5-(methylthio)pent-1-en-3-one + H+ + phosphate  (cytosol)
   Genes: g.27495.CDS.2532

21. Acireductone Dixoygenase 1 (Homo Sapiens) (DKMPPD2)
   1,2-Dihydroxy-5-(methylthio)pent-1-en-3-one + O2 -> 2-keto-4-methylthiobutyrate + Formate + H+  (cytosol)
   Genes: g.27495.CDS.2846

22. 2-keto-4-methylthiobutyrate transamination (UNK3), EC 2.6.1.5, 2.6.1.57
   2-keto-4-methylthiobutyrate + L-glutamate(1-) -> 2-Oxoglutarate + L-methionine  (cytosol)
   Genes: g.27495.CDS.2206

23. homoserine O-trans-acetylase (HSERTA), EC 2.3.1.31
   Acetyl-CoA + L-homoserine <-> O-Acetyl-L-homoserine + CoA  (cytosol)
   Genes: 743719.3.peg.938

24. homoserine O-succinyltransferase (HSST), EC 2.3.1.46
   L-homoserine + Succinyl-CoA -> CoA + O-Succinyl-L-homoserine  (cytosol)
   Genes: 743719.3.peg.110

25. 3-Mercaptopyruvate Sulfurtransferase (MCPST), EC 2.8.1.2
   hydrogen cyanide + 3-mercaptopyruvate -> H+ + pyruvate + thiocyanate  (cytosol)
   Genes: g.27495.CDS.3028

26. RE3009C
   Phosphoadenosine phosphosulfate + Reduced thioredoxin -> 2 H+ + adenosine 3,5-bismonophosphate(4-) + Sulfite + Oxidized thioredoxin  (cytosol)
   Genes: g.27495.CDS.5508 and g.27495.CDS.5508

27. Serine acetyltransferase (EC 2.3.1.30) (SERATi)
   Acetyl-CoA + L-serine -> O-Acetyl-L-serine + CoA  (cytosol)
   Genes: 743719.3.peg.5542

28. L-Serine Ammonia-Lyase Ec:4.3.1.17 (r0060)
   L-serine -> Ammonium + pyruvate  (cytosol)
   Genes: g.27495.CDS.3461 and g.27495.CDS.3820